LLm1 (Chrats-Melkonian/mi_cheese): Fatty acid synthesis
Organism: an organism or community that the file does not name
14 reactions and 6 genes.
The model file names no subsystems; reactions are grouped by the subsystem or pathway that their identifiers have in BiGG, VMH, KEGG or MetaCyc, so a group may be only a fragment of its pathway.

1. Fatty acid biosynthesis (n-C10:0)
   Acetoacetyl-ACP + 11 H+ + 3 Malonyl-[acyl-carrier protein] + 8 NADPH -> 3 Acyl carrier protein + 3 CO2 + Decanoyl-ACP (n-C10:0ACP) + 4 H2O + 8 NADP+  (cytosol)
   Genes: CHCC10675_ID_76_8 or (CHCC10675_ID_18_28 and CHCC10675_ID_76_8)

2. Fatty acid biosynthesis (n-C12:0)
   Decanoyl-ACP (n-C10:0ACP) + 3 H+ + Malonyl-[acyl-carrier protein] + 2 NADPH -> Acyl carrier protein + CO2 + Dodecanoyl-ACP (n-C12:0ACP) + H2O + 2 NADP+  (cytosol)
   Genes: CHCC10675_ID_76_8 or (CHCC10675_ID_18_28 and CHCC10675_ID_76_8)

3. Fatty acid biosynthesis (n-C14:0)
   Dodecanoyl-ACP (n-C12:0ACP) + 3 H+ + Malonyl-[acyl-carrier protein] + 2 NADPH -> Acyl carrier protein + CO2 + H2O + Myristoyl-ACP (n-C14:0ACP) + 2 NADP+  (cytosol)
   Genes: CHCC10675_ID_76_8 or (CHCC10675_ID_18_28 and CHCC10675_ID_76_8)

4. Fatty acid biosynthesis (n-C16:0)
   3 H+ + Malonyl-[acyl-carrier protein] + Myristoyl-ACP (n-C14:0ACP) + 2 NADPH -> Acyl carrier protein + CO2 + H2O + 2 NADP+ + Palmitoyl-ACP (n-C16:0ACP)  (cytosol)
   Genes: CHCC10675_ID_76_8 or (CHCC10675_ID_18_28 and CHCC10675_ID_76_8)

5. Fatty acid biosynthesis (n-C18:0)
   3 H+ + Malonyl-[acyl-carrier protein] + 2 NADPH + Palmitoyl-ACP (n-C16:0ACP) -> Acyl carrier protein + CO2 + H2O + 2 NADP+ + Octadecanoyl-ACP (n-C18:0ACP)  (cytosol)
   Genes: CHCC10675_ID_76_8 or (CHCC10675_ID_18_28 and CHCC10675_ID_76_8)

6. Fatty acid biosynthesis (n-C20:0)
   3 H+ + Malonyl-[acyl-carrier protein] + 2 NADPH + Octadecanoyl-ACP (n-C18:0ACP) -> Acyl carrier protein + CO2 + H2O + 2 NADP+ + Eicosanoyl-ACP (n-C20:0)  (cytosol)
   Genes: CHCC10675_ID_76_8 or (CHCC10675_ID_18_28 and CHCC10675_ID_76_8)

7. Fatty acid biosynthesis (n-C18:1)
   2 H+ + Malonyl-[acyl-carrier protein] + NADPH + Palmitoyl-ACP (n-C16:0ACP) -> Acyl carrier protein + CO2 + H2O + NADP+ + Cis-octadec-11-enoyl-[acyl-carrier protein] (n-C18:1)  (cytosol)
   Genes: CHCC10675_ID_76_8 or (CHCC10675_ID_18_28 and CHCC10675_ID_76_8)

8. KAS HP2
   2 H+ + Malonyl-[acyl-carrier protein] + NADPH + Palmitoyl-ACP (n-C16:0ACP) -> (R)-3-Hydroxyoctadecanoyl-[acyl-carrier protein] + Acyl carrier protein + CO2 + NADP+  (cytosol)
   Genes: CHCC10675_ID_76_8 or (CHCC10675_ID_18_28 and CHCC10675_ID_76_8)

9. Fatty acid biosynthesis (n-C16:1)
   2 H+ + Malonyl-[acyl-carrier protein] + Myristoyl-ACP (n-C14:0ACP) + NADPH -> Acyl carrier protein + CO2 + H2O + Cis-hexadec-9-enoyl-[acyl-carrier protein] (n-C16:1) + NADP+  (cytosol)
   Genes: CHCC10675_ID_76_8 or (CHCC10675_ID_18_28 and CHCC10675_ID_76_8)

10. KAS HP
   2 H+ + Malonyl-[acyl-carrier protein] + Myristoyl-ACP (n-C14:0ACP) + NADPH -> R-3-hydroxypalmitoyl-[acyl-carrier protein] + Acyl carrier protein + CO2 + NADP+  (cytosol)
   Genes: CHCC10675_ID_76_8 or (CHCC10675_ID_18_28 and CHCC10675_ID_76_8)

11. Fatty acid biosynthesis (n-C14:1)
   Dodecanoyl-ACP (n-C12:0ACP) + 2 H+ + Malonyl-[acyl-carrier protein] + NADPH -> Acyl carrier protein + CO2 + H2O + NADP+ + Cis-tetradec-7-enoyl-[acyl-carrier protein] (n-C14:1)  (cytosol)
   Genes: CHCC10675_ID_76_8 or (CHCC10675_ID_18_28 and CHCC10675_ID_76_8)

12. B-ketoacyl synthetase (octadecanoate), EC 2.3.1.41
   Acetyl-CoA + 23 H+ + 8 Malonyl-CoA + 16 NADPH -> 8 CO2 + 9 CoA + 7 H2O + 16 NADP+ + Octadecanoate (n-C18:0)  (cytosol)
   Genes: CHCC10675_ID_18_48 or (CHCC10675_ID_18_46 and CHCC10675_ID_18_48 and CHCC10675_ID_18_49) or (CHCC10675_ID_18_48 and CHCC10675_ID_18_49 and CHCC10675_ID_27_71)

13. B-ketoacyl synthetase (n-C18:1)
   Acetyl-CoA + 22 H+ + 8 Malonyl-CoA + 15 NADPH -> 8 CO2 + 9 CoA + 7 H2O + 15 NADP+ + Octadecenoate (n-C18:1)  (cytosol)
   Genes: CHCC10675_ID_18_48 or (CHCC10675_ID_18_46 and CHCC10675_ID_18_48 and CHCC10675_ID_18_49) or (CHCC10675_ID_18_48 and CHCC10675_ID_18_49 and CHCC10675_ID_27_71)

14. B-ketoacyl synthetase (n-C16:1)
   Acetyl-CoA + 19 H+ + 7 Malonyl-CoA + 13 NADPH -> 7 CO2 + 8 CoA + 6 H2O + Hexadecenoate (n-C16:1) + 13 NADP+  (cytosol)
   Genes: CHCC10675_ID_18_48 or (CHCC10675_ID_18_46 and CHCC10675_ID_18_48 and CHCC10675_ID_18_49) or (CHCC10675_ID_18_48 and CHCC10675_ID_18_49 and CHCC10675_ID_27_71)